Purine catabolism in Streptococcus mutans TCI 219
Subsystem of AGORA2 Streptococcus mutans TCI 219, a genome-scale metabolic model of Streptococcus mutans TCI 219, version 2.01. It holds 17 reactions and 20 genes.

1. 5aizc decarboxylase, EC 4.1.1.21
   5-amino-1-(5-phospho-D-ribosyl)imidazole-4-carboxylate + H+ → 5-amino-1-(5-phospho-D-ribosyl)imidazole + CO2  (cytosol)
   Genes: (KA5_RS0100240 and KA5_RS0100245) or KA5_RS0100245 or KA5_RS0100240

2. 5-Hydroxyisourate amidohydrolase
   5-Hydroxyisourate + H2O ⇌ 5-Hydroxy-2-oxo-4-ureido-2,5-dihydro-1H-imidazole-5-carboxylate + H+  (cytosol)
   Genes: KA5_RS0105320 or WP_019316957.1

3. Adenosine Deaminase, EC 3.5.4.4
   Adenosine + H2O + H+ → Inosine + Ammonium  (cytosol)
   Genes: WP_002267283.1 or KA5_RS0105690

4. Purine-Nucleoside Phosphorylase (Inosine), EC 2.4.2.1, 2.4.2.15
   Inosine + phosphate ⇌ Hypoxanthine + alpha-D-Ribose 1-phosphate  (cytosol)
   Genes: (KA5_RS0105395 or KA5_RS0105385) or (WP_002268687.1 or WP_019316962.1 or WP_019316960.1)

5. Purine-Nucleoside Phosphorylase (Deoxyinosine), EC 2.4.2.1, 2.4.2.4
   Deoxyinosine + phosphate ⇌ 2-Deoxy-D-ribose 1-phosphate + Hypoxanthine  (cytosol)
   Genes: (KA5_RS0105395 or KA5_RS0105385) or (WP_019316960.1 or WP_019316962.1 or WP_002268687.1)

6. Purine-Nucleoside Phosphorylase (Deoxyadenosine), EC 2.4.2.1
   2-deoxyadenosine + phosphate ⇌ 2-Deoxy-D-ribose 1-phosphate + Adenine  (cytosol)
   Genes: (KA5_RS0105385 or KA5_RS0105395) or (WP_019316960.1 or WP_019316962.1 or WP_002268687.1)

7. Purine-Nucleoside Phosphorylase (Deoxyguanosine), EC 2.4.2.1, 2.4.2.4
   Deoxyguanosine + phosphate ⇌ 2-Deoxy-D-ribose 1-phosphate + Guanine  (cytosol)
   Genes: (KA5_RS0105385 or KA5_RS0105395) or (WP_019316960.1 or WP_019316962.1 or WP_002268687.1)

8. Guanine Deaminase, EC 3.5.4.3
   Guanine + H2O + H+ → Ammonium + Xanthine  (cytosol)
   Genes: WP_002267283.1 or KA5_RS0105690

9. Xanthine hydrolysis
   H2O + Xanthine ⇌ 5-Ureido-4-imidazole carboxylate + H+  (cytosol)
   Genes: KA5_RS0105340

10. 5-Ureido-4-imidazole carboxylate hydrolase
   5-Ureido-4-imidazole carboxylate + H2O + 2 H+ ⇌ 4-Amino-5-imidazolecarboxylic acid + CO2 + Ammonium  (cytosol)
   Genes: KA5_RS0101055 or WP_002268459.1

11. Xanthine phosphoribosyltransferase, reversible, EC 2.4.2.22, 2.4.2.8
   Diphosphate + Xanthosine 5-phosphate ⇌ 5-Phospho-alpha-D-ribose 1-diphosphate + Xanthine  (cytosol)
   Genes: KA5_RS0100060 or hpt

12. Purine-Nucleoside Phosphorylase (Guanosine), EC 2.4.2.1, 2.4.2.15
   Guanosine + phosphate ⇌ Guanine + alpha-D-Ribose 1-phosphate  (cytosol)
   Genes: (KA5_RS0105395 or KA5_RS0105385) or (WP_019316960.1 or WP_002268687.1 or WP_019316962.1)

13. Purine nucleoside:orthophosphate ribosyltransferase
   Nebularine + phosphate ⇌ Purine + alpha-D-Ribose 1-phosphate  (cytosol)
   Genes: WP_002268687.1 or WP_019316962.1 or WP_019316960.1

14. Urate-3-ribonucleoside:orthophosphate D-ribosyltransferase
   phosphate + Urate-3-ribonucleoside ⇌ alpha-D-Ribose 1-phosphate + Urate  (cytosol)
   Genes: KA5_RS0104940 or WP_019316933.1

15. N-Formiminoglycine hydroxylase
   N-Formimidoylglycine ⇌ 4-Imidazolone + H2O + H+  (cytosol)
   Genes: KA5_RS0105340

16. 5-Nucleotidase (IMP), EC 3.1.3.5, 3.1.3.99
   H2O + IMP → Inosine + phosphate  (cytosol)
   Genes: KA5_RS0105315 or WP_032506813.1

17. Ureidoglycine aminohydrolase, EC 3.5.3.26
   H2O + Ureidoglycine ⇌ Ammonium + (-)-Ureidoglycolate  (cytosol)
   Genes: WP_002268459.1 or KA5_RS0101055